Nitrogen metabolism in Microbacterium paludicola
Subsystem of KBase model GCF_001887285.1, a genome-scale metabolic model of Microbacterium paludicola. It holds 3 reactions and 3 genes.
The model file names no subsystems; reactions are grouped by the subsystem or pathway that their identifiers have in BiGG, VMH, KEGG or MetaCyc, so a group may be only a fragment of its pathway.

- 3 NADH + 5 H+ + Nitrite -> 2 H2O + 3 NAD + NH3 in the cytosol. ammonium-hydroxide:NADP+ oxidoreductase (EC 1.6.6.-, 1.7.1.15, 1.7.1.4), encoded by BO218_RS09325 and BO218_RS09320.
- H+ + H2CO3 <-> H2O + CO2 in the cytosol. carbonate hydro-lyase (carbon-dioxide-forming) (EC 4.2.1.1), encoded by BO218_RS02055. KEGG R00132.
- 3 NADPH + 5 H+ + Nitrite -> 2 H2O + 3 NADP + NH3 in the cytosol. Nitrite reductase (NAD(P)H) (EC 1.7.1.4), encoded by BO218_RS09320 or BO218_RS09325.